# Biosynthesis of secondary metabolites - Zootoca vivipara (common lizard) (part 1 of 3)
KEGG pathway zvi01110
Organism: Zootoca vivipara (common lizard) (Eukaryotes > Animals > Reptiles > Squamata)
Genes are placed on KEGG's reference pathway by orthology. The organism may not use every step.
Class: Pathway map

[Heme biosynthesis, animals and fungi, glycine => heme (module M00868, complete in this genome)]
1. Glycine <=> 5-Aminolevulinate. Succinyl-CoA + Glycine <=> 5-Aminolevulinate + CoA + CO2 (R00830, EC 2.3.1.37). Catalysed by 5-aminolevulinate synthase: ALAS1 (118080621), ALAS2 (118097635).
2. 5-Aminolevulinate <=> Porphobilinogen. 2 5-Aminolevulinate <=> Porphobilinogen + 2 H2O (R00036, EC 4.2.1.24). Catalysed by porphobilinogen synthase: ALAD (118093161).
3. Porphobilinogen <=> Hydroxymethylbilane. 4 Porphobilinogen + H2O <=> Hydroxymethylbilane + 4 Ammonia (R00084, EC 2.5.1.61). Catalysed by hydroxymethylbilane synthase: HMBS (118096772).
4. Hydroxymethylbilane <=> Uroporphyrinogen III. Hydroxymethylbilane <=> Uroporphyrinogen III + H2O (R03165, EC 4.2.1.75). Catalysed by uroporphyrinogen-III synthase: UROS (118096614).
5. Uroporphyrinogen III <=> Coproporphyrinogen III. Uroporphyrinogen III <=> Coproporphyrinogen III + 4 CO2 (R03197, EC 4.1.1.37). Catalysed by uroporphyrinogen decarboxylase: UROD (118088692).
6. Coproporphyrinogen III <=> Protoporphyrinogen IX. Coproporphyrinogen III + Oxygen <=> Protoporphyrinogen IX + 2 CO2 + 2 H2O (R03220, EC 1.3.3.3). Catalysed by coproporphyrinogen III oxidase: CPOX (118085137).
7. Protoporphyrinogen IX <=> Protoporphyrin. Protoporphyrinogen IX + 3 Oxygen <=> Protoporphyrin + 3 Hydrogen peroxide (R03222, EC 1.3.3.4). Catalysed by protoporphyrinogen/coproporphyrinogen III oxidase: PPOX (118075851).
8. Protoporphyrin <=> Heme. Protoporphyrin + Fe2+ <=> Heme + 2 H+ (R00310, EC 4.98.1.1). Catalysed by protoporphyrin/coproporphyrin ferrochelatase: FECH (118077356).

[C5 isoprenoid biosynthesis, mevalonate pathway (module M00095, complete in this genome)]
1. Acetyl-CoA <=> Acetoacetyl-CoA. 2 Acetyl-CoA <=> CoA + Acetoacetyl-CoA (R00238, EC 2.3.1.16, 2.3.1.9). Catalysed by acetyl-CoA C-acetyltransferase: ACAT2 (118081961), ACAT1 (118085772); acetyl-CoA acyltransferase 2: ACAA2 (118077071); acetyl-CoA acyltransferase: HADHB (118082903); acetyl-CoA acyltransferase 1: ACAA1 (118091860).
2. Acetoacetyl-CoA + Acetyl-CoA <=> (S)-3-Hydroxy-3-methylglutaryl-CoA. (S)-3-Hydroxy-3-methylglutaryl-CoA + CoA <=> Acetyl-CoA + H2O + Acetoacetyl-CoA (R01978, EC 2.3.3.10). Catalysed by hydroxymethylglutaryl-CoA synthase: HMGCS1 (118077077), HMGCS2 (118078293).
3. (S)-3-Hydroxy-3-methylglutaryl-CoA <=> (R)-Mevalonate. (R)-Mevalonate + CoA + 2 NADP+ <=> (S)-3-Hydroxy-3-methylglutaryl-CoA + 2 NADPH + 2 H+ (R02082, EC 1.1.1.34). Catalysed by hydroxymethylglutaryl-CoA reductase (NADPH): HMGCR (118076836).
4. (R)-Mevalonate <=> (R)-5-Phosphomevalonate. ATP + (R)-Mevalonate <=> ADP + (R)-5-Phosphomevalonate (R02245, EC 2.7.1.36). Catalysed by mevalonate kinase: MVK (118094952).
5. (R)-5-Phosphomevalonate <=> (R)-5-Diphosphomevalonate. ATP + (R)-5-Phosphomevalonate <=> ADP + (R)-5-Diphosphomevalonate (R03245, EC 2.7.4.2). Catalysed by phosphomevalonate kinase: PMVK (118076393).
6. (R)-5-Diphosphomevalonate <=> Isopentenyl diphosphate. ATP + (R)-5-Diphosphomevalonate <=> ADP + Orthophosphate + Isopentenyl diphosphate + CO2 (R01121, EC 4.1.1.33). Catalysed by diphosphomevalonate decarboxylase: MVD (118087841).
7. Isopentenyl diphosphate <=> Dimethylallyl diphosphate (R01123, EC 5.3.3.2). Catalysed by isopentenyl-diphosphate Delta-isomerase: IDI1 (118091866).

[C10-C20 isoprenoid biosynthesis, non-plant eukaryotes (module M00367, complete in this genome)]
1. Dimethylallyl diphosphate + Isopentenyl diphosphate <=> Geranyl diphosphate. Dimethylallyl diphosphate + Isopentenyl diphosphate <=> Diphosphate + Geranyl diphosphate (R01658, EC 2.5.1.1). Catalysed by farnesyl diphosphate synthase: FDPS (118076121); geranylgeranyl diphosphate synthase, type III: GGPS1 (118081869).
2. Geranyl diphosphate + Isopentenyl diphosphate <=> trans,trans-Farnesyl diphosphate. Geranyl diphosphate + Isopentenyl diphosphate <=> Diphosphate + trans,trans-Farnesyl diphosphate (R02003, EC 2.5.1.10). Catalysed by farnesyl diphosphate synthase: FDPS; geranylgeranyl diphosphate synthase, type III: GGPS1.
3. trans,trans-Farnesyl diphosphate + Isopentenyl diphosphate <=> Geranylgeranyl diphosphate. trans,trans-Farnesyl diphosphate + Isopentenyl diphosphate <=> Diphosphate + Geranylgeranyl diphosphate (R02061, EC 2.5.1.29). Catalysed by geranylgeranyl diphosphate synthase, type III: GGPS1.

[Ergocalciferol biosynthesis, FPP => ergosterol/ergocalciferol (module M00102, partly present)]
1. trans,trans-Farnesyl diphosphate <=> Presqualene diphosphate. 2 trans,trans-Farnesyl diphosphate <=> Diphosphate + Presqualene diphosphate (R00702, EC 2.5.1.21). Catalysed by farnesyl-diphosphate farnesyltransferase: FDFT1 (118082978).
2. Presqualene diphosphate <=> Squalene. Presqualene diphosphate + NADPH + H+ <=> Diphosphate + Squalene + NADP+ (R02872, EC 2.5.1.21). Catalysed by farnesyl-diphosphate farnesyltransferase: FDFT1.
3. Squalene <=> (S)-2,3-Epoxysqualene. Squalene + Oxygen + [Reduced NADPH---hemoprotein reductase] <=> (S)-2,3-Epoxysqualene + [Oxidized NADPH---hemoprotein reductase] + H2O (R02874, EC 1.14.14.17). Catalysed by squalene monooxygenase: SQLE (118089924).
4. (S)-2,3-Epoxysqualene <=> Lanosterol (R03199, EC 5.4.99.7). Catalysed by lanosterol synthase: 118079446, LSS (118097047).
5. Lanosterol <=> 4,4-Dimethyl-5alpha-cholesta-8,14,24-trien-3beta-ol. Lanosterol + 3 [Reduced NADPH---hemoprotein reductase] + 3 Oxygen <=> 4,4-Dimethyl-5alpha-cholesta-8,14,24-trien-3beta-ol + Formate + 3 [Oxidized NADPH---hemoprotein reductase] + 4 H2O (R05640, EC 1.14.14.154). Catalysed by sterol 14alpha-demethylase: CYP51A1 (118092023).
6. 4,4-Dimethyl-5alpha-cholesta-8,14,24-trien-3beta-ol <=> 14-Demethyllanosterol. 14-Demethyllanosterol + NADP+ <=> 4,4-Dimethyl-5alpha-cholesta-8,14,24-trien-3beta-ol + NADPH + H+ (R05639, EC 1.3.1.70). Catalysed by Delta14-sterol reductase: TM7SF2 (118076487); Delta14-sterol reductase (lamin-B receptor): LBR (118083216).
7. 14-Demethyllanosterol <=> 4alpha-Methylzymosterol-4-carboxylate. 14-Demethyllanosterol + 6 Ferrocytochrome b5 + 3 Oxygen + 6 H+ <=> 4alpha-Methylzymosterol-4-carboxylate + 6 Ferricytochrome b5 + 4 H2O (R07509, EC 1.14.18.9). Catalysed by methylsterol monooxygenase: MSMO1 (118083363).
8. 4alpha-Methylzymosterol-4-carboxylate <=> 3-Keto-4-methylzymosterol. 4alpha-Methylzymosterol-4-carboxylate + NADP+ <=> 3-Keto-4-methylzymosterol + NADPH + H+ + CO2 (R07494, EC 1.1.1.170). Catalysed by sterol-4alpha-carboxylate 3-dehydrogenase (decarboxylating): NSDHL (118084372).
9. 3-Keto-4-methylzymosterol <=> 4alpha-Methylzymosterol. 3-Keto-4-methylzymosterol + NADPH + H+ <=> 4alpha-Methylzymosterol + NADP+ (R07495, EC 1.1.1.270). Catalysed by 17beta-estradiol 17-dehydrogenase / 3beta-hydroxysteroid 3-dehydrogenase: HSD17B7 (118089365).
10. 4alpha-Methylzymosterol <=> 4alpha-Carboxy-5alpha-cholesta-8,24-dien-3beta-ol. 4alpha-Methylzymosterol + 6 Ferrocytochrome b5 + 3 Oxygen + 6 H+ <=> 4alpha-Carboxy-5alpha-cholesta-8,24-dien-3beta-ol + 6 Ferricytochrome b5 + 4 H2O (R12403, EC 1.14.18.9). Catalysed by methylsterol monooxygenase: MSMO1.
11. 4alpha-Carboxy-5alpha-cholesta-8,24-dien-3beta-ol <=> Zymosterone. 4alpha-Carboxy-5alpha-cholesta-8,24-dien-3beta-ol + NADP+ <=> Zymosterone + NADPH + H+ + CO2 (R12404, EC 1.1.1.170). Catalysed by sterol-4alpha-carboxylate 3-dehydrogenase (decarboxylating): NSDHL.
12. Zymosterone <=> Zymosterol. Zymosterone + NADPH + H+ <=> Zymosterol + NADP+ (R12405, EC 1.1.1.270). Catalysed by 17beta-estradiol 17-dehydrogenase / 3beta-hydroxysteroid 3-dehydrogenase: HSD17B7.
13. Zymosterol <=> Fecosterol. Reaction R04427. No gene is listed for this step.
14. Fecosterol => Episterol. Reaction R07497. No gene is listed for this step.
15. Episterol <=> 5-Dehydroepisterol. Episterol + 2 Ferrocytochrome b5 + Oxygen + 2 H+ <=> 5-Dehydroepisterol + 2 Ferricytochrome b5 + 2 H2O (R07491, EC 1.14.19.20). Catalysed by Delta7-sterol 5-desaturase: SC5D (118097123).
16. 5-Dehydroepisterol <=> Ergosta-5,7,22,24(28)-tetraen-3beta-ol. Reaction R07506. No gene is listed for this step.
17. Ergosta-5,7,22,24(28)-tetraen-3beta-ol <=> Ergosterol. Reaction R05641. No gene is listed for this step.
18. Ergosterol => Vitamin D2. Ergosterol + hn <=> Vitamin D2 (R03677). Non-enzymatic.

[Photorespiration (module M00532, partly present)]
1. D-Ribulose 1,5-bisphosphate <=> 2-Phosphoglycolate + 3-Phospho-D-glycerate. Reaction R03140. No gene is listed for this step.
2. 2-Phosphoglycolate <=> Glycolate. 2-Phosphoglycolate + H2O <=> Glycolate + Orthophosphate (R01334, EC 3.1.3.18). Catalysed by phosphoglycolate phosphatase: PGP (118092713).
3. Glycolate + Oxygen <=> Glyoxylate + Hydrogen peroxide (R00475, EC 1.1.3.15). Catalysed by (S)-2-hydroxy-acid oxidase: HAO2 (118075364), HAO1 (118082498).
4. Hydrogen peroxide <=> Oxygen. 2 Hydrogen peroxide <=> Oxygen + 2 H2O (R00009, EC 1.11.1.6). Catalysed by catalase: CAT (118085639), 118088015.
5. From the product of step 3: Glyoxylate + L-Glutamate <=> 2-Oxoglutarate + Glycine. Glycine + 2-Oxoglutarate <=> Glyoxylate + L-Glutamate (R00372, EC 2.6.1.44). Catalysed by alanine-glyoxylate transaminase / (R)-3-amino-2-methylpropionate-pyruvate transaminase: AGXT2 (118077134); alanine-glyoxylate transaminase / serine-glyoxylate transaminase / serine-pyruvate transaminase: AGXT (118094004).
Alternative to step 5: Glyoxylate => Glycine. L-Alanine + Glyoxylate <=> Pyruvate + Glycine (R00369, EC 2.6.1.44). Catalysed by alanine-glyoxylate transaminase / (R)-3-amino-2-methylpropionate-pyruvate transaminase: AGXT2; alanine-glyoxylate transaminase / serine-glyoxylate transaminase / serine-pyruvate transaminase: AGXT.
6. Glycine <=> L-Serine. 5,10-Methylenetetrahydrofolate + Glycine + H2O <=> Tetrahydrofolate + L-Serine (R00945, EC 2.1.2.1). Catalysed by glycine hydroxymethyltransferase: SHMT2 (118078325), SHMT1 (118079226), SHMT1 (118092700).
7. L-Serine + Glyoxylate <=> Hydroxypyruvate + Glycine (R00588, EC 2.6.1.45). Catalysed by alanine-glyoxylate transaminase / serine-glyoxylate transaminase / serine-pyruvate transaminase: AGXT.
8. Hydroxypyruvate <=> D-Glycerate. D-Glycerate + NAD+ <=> Hydroxypyruvate + NADH + H+ (R01388, EC 1.1.1.81). Catalysed by glyoxylate/hydroxypyruvate reductase: GRHPR (118097959). Alternatively: D-Glycerate + NADP+ <=> Hydroxypyruvate + NADPH + H+ (R01392, EC 1.1.1.79, 1.1.1.81). Catalysed by glyoxylate/hydroxypyruvate reductase: GRHPR.
9. D-Glycerate <=> 3-Phospho-D-glycerate. Reaction R01514. No gene is listed for this step.
10. From the product of step 7: Glycine <=> Ammonia. Glycine + Tetrahydrofolate + NAD+ <=> 5,10-Methylenetetrahydrofolate + Ammonia + CO2 + NADH + H+ (R01221, EC 1.4.1.27). Catalysed by glycine cleavage system P protein (glycine dehydrogenase): GLDC (118075413); dihydrolipoyl dehydrogenase: DLD (118090607); glycine cleavage system T protein (aminomethyltransferase): AMT (118080545).

[Ornithine-ammonia cycle (module M00978, partly present)]
1. Ammonia <=> L-Glutamine. ATP + L-Glutamate + Ammonia <=> ADP + Orthophosphate + L-Glutamine (R00253, EC 6.3.1.2). Catalysed by glutamine synthetase: 118084393, GLUL (118088360).
2. L-Glutamine <=> Carbamoyl phosphate. 2 ATP + L-Glutamine + HCO3- + H2O <=> 2 ADP + Orthophosphate + L-Glutamate + Carbamoyl phosphate (R00575, EC 6.3.5.5). Catalysed by carbamoyl-phosphate synthase / aspartate carbamoyltransferase / dihydroorotase: CAD (118082583).
3. Carbamoyl phosphate <=> L-Citrulline. Carbamoyl phosphate + L-Ornithine <=> Orthophosphate + L-Citrulline (R01398, EC 2.1.3.3). Catalysed by ornithine carbamoyltransferase: OTC (118084765).
4. L-Citrulline <=> N-(L-Arginino)succinate. ATP + L-Citrulline + L-Aspartate <=> AMP + Diphosphate + N-(L-Arginino)succinate (R01954, EC 6.3.4.5). Catalysed by argininosuccinate synthase: ASS1 (118083941).
5. N-(L-Arginino)succinate <=> L-Arginine. N-(L-Arginino)succinate <=> Fumarate + L-Arginine (R01086, EC 4.3.2.1). Catalysed by argininosuccinate lyase: ASL (118097297).
6. L-Arginine <=> CO2 + Ammonia. Reaction R13308. No gene is listed for this step.

[Glyoxylate cycle (module M00012, partly present)]
1. Acetyl-CoA + Oxaloacetate <=> Citrate. Citrate + CoA <=> Acetyl-CoA + H2O + Oxaloacetate (R00351, EC 2.3.3.1). Catalysed by citrate synthase: CS (118079532).
2. Citrate <=> cis-Aconitate. Citrate <=> cis-Aconitate + H2O (R01325, EC 4.2.1.3). Catalysed by aconitate hydratase: ACO2 (118090989), ACO1 (118097521).
3. cis-Aconitate <=> Isocitrate. Isocitrate <=> cis-Aconitate + H2O (R01900, EC 4.2.1.3). Catalysed by aconitate hydratase: ACO2, ACO1.
4. Isocitrate <=> Glyoxylate. Reaction R00479. No gene is listed for this step.
5. Acetyl-CoA + Glyoxylate => (S)-Malate. Reaction R00472 or R00473 then R10612. No gene is listed for this step.
6. (S)-Malate <=> Oxaloacetate. (S)-Malate + NAD+ <=> Oxaloacetate + NADH + H+ (R00342, EC 1.1.1.37). Catalysed by malate dehydrogenase: MDH1 (118082656); malate dehydrogenase: MDH2 (118097150).

[Further reactions]
Obtusifoliol <=> 4alpha-Methyl-5alpha-ergosta-8,14,24(28)-trien-3beta-ol. Obtusifoliol + 3 [Reduced NADPH---hemoprotein reductase] + 3 Oxygen <=> 4alpha-Methyl-5alpha-ergosta-8,14,24(28)-trien-3beta-ol + Formate + 3 [Oxidized NADPH---hemoprotein reductase] + 4 H2O (R05731, EC 1.14.14.154). Catalysed by sterol 14alpha-demethylase: CYP51A1.
4alpha-Methyl-5alpha-ergosta-8,14,24(28)-trien-3beta-ol <=> 4alpha-Methylfecosterol. 4alpha-Methyl-5alpha-ergosta-8,14,24(28)-trien-3beta-ol + NADPH + H+ <=> 4alpha-Methylfecosterol + NADP+ (R07483, EC 1.3.1.70). Catalysed by Delta14-sterol reductase: TM7SF2.
4alpha-Methylfecosterol <=> 24-Methylenelophenol (R07484, EC 5.3.3.5). Catalysed by cholestenol Delta-isomerase: EBP (118075199).
Delta7-Avenasterol <=> 5-Dehydroavenasterol. Delta7-Avenasterol + 2 Ferrocytochrome b5 + Oxygen + 2 H+ <=> 5-Dehydroavenasterol + 2 Ferricytochrome b5 + 2 H2O (R07486, EC 1.14.19.20). Catalysed by Delta7-sterol 5-desaturase: SC5D.
5-Dehydroavenasterol <=> Isofucosterol (R07487, EC 1.3.1.21). Catalysed by 7-dehydrocholesterol reductase: DHCR7 (118085975).
Isofucosterol <=> beta-Sitosterol. Isofucosterol + NADPH + H+ <=> beta-Sitosterol + NADP+ (R07488, EC 1.3.1.-). Catalysed by Delta24-sterol reductase: DHCR24 (118088986).
5-Dehydroepisterol <=> 24-Methylenecholesterol (R07492, EC 1.3.1.21). Catalysed by 7-dehydrocholesterol reductase: DHCR7.
24-Methylenecholesterol <=> Campesterol. 24-Methylenecholesterol + NADPH + H+ <=> Campesterol + NADP+ (R07493, EC 1.3.1.-). Catalysed by Delta24-sterol reductase: DHCR24.
OPC8-CoA <=> trans-2-Enoyl-OPC8-CoA. OPC8-CoA + FAD <=> trans-2-Enoyl-OPC8-CoA + FADH2 (R07888, EC 1.3.3.6). Catalysed by acyl-CoA oxidase: ACOX1 (118079851), ACOX3 (118083640).
3-Oxo-OPC8-CoA <=> OPC6-CoA. OPC6-CoA + Acetyl-CoA <=> CoA + 3-Oxo-OPC8-CoA (R07891, EC 2.3.1.16). Catalysed by acetyl-CoA acyltransferase 1: ACAA1.
OPC6-CoA <=> trans-2-Enoyl-OPC6-CoA. OPC6-CoA + FAD <=> trans-2-Enoyl-OPC6-CoA + FADH2 (R07892, EC 1.3.3.6). Catalysed by acyl-CoA oxidase: ACOX1, ACOX3.
3-Oxo-OPC6-CoA <=> OPC4-CoA. OPC4-CoA + Acetyl-CoA <=> CoA + 3-Oxo-OPC6-CoA (R07895, EC 2.3.1.16). Catalysed by acetyl-CoA acyltransferase 1: ACAA1.
OPC4-CoA <=> trans-2-Enoyl-OPC4-CoA. OPC4-CoA + FAD <=> trans-2-Enoyl-OPC4-CoA + FADH2 (R07896, EC 1.3.3.6). Catalysed by acyl-CoA oxidase: ACOX1, ACOX3.
3-Oxo-OPC4-CoA <=> (+)-7-Isojasmonic acid CoA. (+)-7-Isojasmonic acid CoA + Acetyl-CoA <=> CoA + 3-Oxo-OPC4-CoA (R07899, EC 2.3.1.16). Catalysed by acetyl-CoA acyltransferase 1: ACAA1.
Isopentenyl phosphate <=> Isopentenyl diphosphate. ATP + Isopentenyl phosphate <=> ADP + Isopentenyl diphosphate (R10093, EC 2.7.4.26). Catalysed by isopentenyl phosphate kinase: 118089509.
3-Methyl-2-oxobutanoic acid <=> L-Valine. L-Valine + 2-Oxoglutarate <=> 3-Methyl-2-oxobutanoic acid + L-Glutamate (R01214, EC 2.6.1.42). Catalysed by branched-chain amino acid aminotransferase: BCAT1 (118091362), BCAT2 (118094359).
(S)-3-Methyl-2-oxopentanoic acid <=> L-Isoleucine. L-Isoleucine + 2-Oxoglutarate <=> (S)-3-Methyl-2-oxopentanoic acid + L-Glutamate (R02199, EC 2.6.1.42). Catalysed by branched-chain amino acid aminotransferase: BCAT1, BCAT2.
L-Glutamate <=> L-Glutamyl-tRNA(Glu). tRNA(Glu) + L-Glutamate + ATP <=> L-Glutamyl-tRNA(Glu) + Diphosphate + AMP (R05578, EC 6.1.1.17). Catalysed by glutamyl-tRNA synthetase: EARS2 (118092988); bifunctional glutamyl/prolyl-tRNA synthetase: EPRS1 (118083186).
alpha-D-Sedoheptulopyranose 7-phosphate <=> 2-epi-5-epi-Valiolone. alpha-D-Sedoheptulopyranose 7-phosphate <=> 2-epi-5-epi-Valiolone + Orthophosphate (R10937, EC 4.2.3.152). Catalysed by 2-epi-5-epi-valiolone synthase: 118081610.
Riboflavin <=> FMN. ATP + Riboflavin <=> ADP + FMN (R00549, EC 2.7.1.26). Catalysed by riboflavin kinase: RFK (118076946).
FMN <=> FAD. ATP + FMN <=> Diphosphate + FAD (R00161, EC 2.7.7.2). Catalysed by FAD synthetase: FLAD1 (118075618).
4-Hydroxybenzoate + all-trans-Polyprenyl diphosphate <=> 4-Hydroxy-3-polyprenylbenzoate. all-trans-Polyprenyl diphosphate + 4-Hydroxybenzoate <=> 4-Hydroxy-3-polyprenylbenzoate + Diphosphate (R05000, EC 2.5.1.39). Catalysed by 4-hydroxybenzoate polyprenyltransferase: COQ2 (118084156).
2-Methoxy-6-all-trans-polyprenyl-1,4-benzoquinol <=> 5-Methoxy-2-methyl-3-(all-trans-polyprenyl)benzene-1,4-diol. S-Adenosyl-L-methionine + 2-Methoxy-6-all-trans-polyprenyl-1,4-benzoquinol <=> S-Adenosyl-L-homocysteine + 5-Methoxy-2-methyl-3-(all-trans-polyprenyl)benzene-1,4-diol (R09737, EC 2.1.1.201). Catalysed by 2-methoxy-6-polyprenyl-1,4-benzoquinol methylase: COQ5 (118076401).
5-Methoxy-2-methyl-3-(all-trans-polyprenyl)benzene-1,4-diol <=> 3-Demethylubiquinol. 5-Methoxy-2-methyl-3-(all-trans-polyprenyl)benzene-1,4-diol + Reduced acceptor + Oxygen <=> 3-Demethylubiquinol + Acceptor + H2O (R12067, EC 1.14.99.60). Catalysed by 3-demethoxyubiquinol 3-hydroxylase: COQ7 (118093149).
D-Fructose 6-phosphate <=> D-Mannose 6-phosphate. D-Mannose 6-phosphate <=> D-Fructose 6-phosphate (R00772, EC 5.3.1.8). Catalysed by mannose-6-phosphate isomerase: MPI (118083698).
D-Mannose 6-phosphate <=> D-Mannose 1-phosphate (R01818, EC 5.4.2.8). Catalysed by phosphomannomutase: PMM1 (118091392), PMM2 (118092640).
D-Mannose 1-phosphate <=> GDP-mannose. GTP + D-Mannose 1-phosphate <=> Diphosphate + GDP-mannose (R00885, EC 2.7.7.13). Catalysed by mannose-1-phosphate guanylyltransferase: GMPPB (118080550), GMPPA (118090699).
L-Galactose <=> L-Galactono-1,4-lactone. L-Galactose + NAD+ <=> L-Galactono-1,4-lactone + NADH + H+ (R07675, EC 1.1.1.122). Catalysed by D-threo-aldose 1-dehydrogenase: HSD17B14 (118094360).
L-Methionine <=> S-Adenosyl-L-methionine. Orthophosphate + Diphosphate + S-Adenosyl-L-methionine <=> ATP + L-Methionine + H2O (R00177, EC 2.5.1.6). Catalysed by S-adenosylmethionine synthetase: 118075409, 118079477, MAT2B (118080023), 118087414, MAT1A (118096159).
L-Tryptophan <=> Tryptamine. L-Tryptophan <=> Tryptamine + CO2 (R00685, EC 4.1.1.105, 4.1.1.28). Catalysed by aromatic-L-amino-acid/L-tryptophan decarboxylase: DDC (118094489).
Amylose <=> Starch (R02110, EC 2.4.1.18). Catalysed by 1,4-alpha-glucan branching enzyme: GBE1 (118084814).
L-Aspartate <=> beta-Alanine. L-Aspartate <=> beta-Alanine + CO2 (R00489, EC 4.1.1.11, 4.1.1.15). Catalysed by glutamate decarboxylase: 118089956, GAD2 (118091828), GAD1 (118094856); sulfinoalanine decarboxylase / aspartate 1-decarboxylase: CSAD (118076777), GADL1 (118092374).
dTDP-glucose <=> dTDP-4-oxo-6-deoxy-D-glucose. dTDP-glucose <=> dTDP-4-oxo-6-deoxy-D-glucose + H2O (R06513, EC 4.2.1.46). Catalysed by dTDP-glucose 4,6-dehydratase: TGDS (118085437).
Phenylpyruvate <=> L-Phenylalanine. L-Phenylalanine + 2-Oxoglutarate <=> Phenylpyruvate + L-Glutamate (R00694, EC 2.6.1.1, 2.6.1.5). Catalysed by tyrosine aminotransferase: TAT (118087626); aspartate aminotransferase, cytoplasmic: GOT1 (118093813), GOT1L1 (118097315); aspartate aminotransferase, mitochondrial: GOT2 (118087391).
24-Methylenecholesterol <=> 24-epi-Campesterol. 24-Methylenecholesterol + NADPH + H+ <=> 24-epi-Campesterol + NADP+ (R11096, EC 1.3.1.-). Catalysed by Delta24-sterol reductase: DHCR24.
trans,trans-Farnesyl diphosphate <=> ditrans,polycis-Polyprenyl diphosphate. trans,trans-Farnesyl diphosphate + n Isopentenyl diphosphate <=> ditrans,polycis-Polyprenyl diphosphate + n Diphosphate (R05556, EC 2.5.1.87). Catalysed by ditrans,polycis-polyprenyl diphosphate synthase: DHDDS (118086686); dehydrodolichyl diphosphate syntase complex subunit NUS1: NUS1 (118082160).
trans,trans-Farnesyl diphosphate <=> all-trans-Decaprenyl diphosphate. trans,trans-Farnesyl diphosphate + 7 Isopentenyl diphosphate <=> all-trans-Decaprenyl diphosphate + 7 Diphosphate (R09249, EC 2.5.1.91). Catalysed by decaprenyl-diphosphate synthase subunit 1: PDSS1 (118091896); decaprenyl-diphosphate synthase subunit 2: PDSS2 (118082210).
trans,trans-Farnesyl diphosphate <=> S-Farnesyl protein. trans,trans-Farnesyl diphosphate + Protein-cysteine <=> S-Farnesyl protein + Diphosphate (R09844, EC 2.5.1.58). Catalysed by protein farnesyltransferase subunit beta: FNTB (118090410); protein farnesyltransferase/geranylgeranyltransferase type-1 subunit alpha: FNTA (118075226).
S-Farnesyl protein <=> Protein C-terminal S-farnesyl-L-cysteine. S-Farnesyl protein + H2O <=> Protein C-terminal S-farnesyl-L-cysteine + Peptide (R09845, EC 3.4.24.84). Catalysed by STE24 endopeptidase: ZMPSTE24 (118087662); intramembrane prenyl-peptidase: RCE1 (118076588).
Protein C-terminal S-farnesyl-L-cysteine <=> Protein C-terminal S-farnesyl-L-cysteine methyl ester. S-Adenosyl-L-methionine + Protein C-terminal S-farnesyl-L-cysteine <=> S-Adenosyl-L-homocysteine + Protein C-terminal S-farnesyl-L-cysteine methyl ester (R04496, EC 2.1.1.100). Catalysed by protein-S-isoprenylcysteine O-methyltransferase: ICMT (118087273).
Farnesylcysteine <=> 2-trans,6-trans-Farnesal. Farnesylcysteine + Oxygen + H2O <=> 2-trans,6-trans-Farnesal + L-Cysteine + Hydrogen peroxide (R09562, EC 1.8.3.5, 1.8.3.6). Catalysed by prenylcysteine oxidase / farnesylcysteine lyase: PCYOX1L (118080283), PCYOX1 (118086407).
Lanosterol <=> 4,4-Dimethyl-5alpha-cholesta-8,14,24-trien-3beta-ol. Lanosterol + 6 Reduced ferredoxin + 6 H+ + 3 Oxygen <=> 4,4-Dimethyl-5alpha-cholesta-8,14,24-trien-3beta-ol + Formate + 6 Oxidized ferredoxin + 4 H2O (R12323, EC 1.14.15.36). Catalysed by sterol 14alpha-demethylase: CYP51A1.
Zymosterol <=> 5alpha-Cholest-8-en-3beta-ol. Zymosterol + NADPH + H+ <=> 5alpha-Cholest-8-en-3beta-ol + NADP+ (R07498, EC 1.3.1.72). Catalysed by Delta24-sterol reductase: DHCR24.
Acyl-carrier protein + Malonyl-CoA <=> Malonyl-[acyl-carrier protein]. Malonyl-CoA + Acyl-carrier protein <=> CoA + Malonyl-[acyl-carrier protein] (R01626, EC 2.3.1.39). Catalysed by [acyl-carrier-protein] S-malonyltransferase: MCAT (118096531).
Acetyl-CoA + Oxaloacetate <=> Citrate. ATP + Citrate + CoA <=> ADP + Orthophosphate + Acetyl-CoA + Oxaloacetate (R00352, EC 2.3.3.8). Catalysed by ATP citrate (pro-S)-lyase: ACLY (118094376).
Acetyl-CoA <=> Malonyl-CoA. ATP + Acetyl-CoA + HCO3- <=> ADP + Orthophosphate + Malonyl-CoA (R00742, EC 6.4.1.2). Catalysed by acetyl-CoA carboxylase / biotin carboxylase 2: ACACB (118094218); acetyl-CoA carboxylase / biotin carboxylase 1: ACACA (118096979).
Acetaldehyde <=> Acetate. Acetaldehyde + NAD+ + H2O <=> Acetate + NADH + H+ (R00710, EC 1.2.1.3). Catalysed by aldehyde dehydrogenase (NAD+): ALDH2 (118086996), ALDH16A1 (118094181), ALDH3A2 (118096767); aldehyde dehydrogenase family 9 member A1: ALDH9A1 (118078513); aldehyde dehydrogenase family 7 member A1: ALDH7A1 (118076849).
Acetate <=> Acetyl-CoA. ATP + Acetate + CoA <=> AMP + Diphosphate + Acetyl-CoA (R00235, EC 6.2.1.1). Catalysed by acetyl-CoA synthetase: 118081979, ACSS1 (118083043), ACSS2 (118088137).
Propanoyl-CoA + Acetyl-CoA <=> 2-Methylacetoacetyl-CoA. Propanoyl-CoA + Acetyl-CoA <=> CoA + 2-Methylacetoacetyl-CoA (R00927, EC 2.3.1.16). Catalysed by acetyl-CoA acyltransferase 2: ACAA2; acetyl-CoA acyltransferase: HADHB; acetyl-CoA acyltransferase 1: ACAA1.
cis-beta-D-Glucosyl-2-hydroxycinnamate <=> cis-2-Hydroxycinnamate. cis-beta-D-Glucosyl-2-hydroxycinnamate + H2O <=> cis-2-Hydroxycinnamate + D-Glucose (R04998, EC 3.2.1.21). Catalysed by beta-glucosidase: 118087022; beta-glucosidase: LCTL (118083567).
Acetaldehyde <=> Acetate. Acetaldehyde + NADP+ + H2O <=> Acetate + NADPH + H+ (R00711, EC 1.2.1.5). Catalysed by aldehyde dehydrogenase (NAD(P)+): ALDH3B1 (118090365).
Very-long-chain acyl-CoA + Malonyl-CoA <=> Very-long-chain 3-oxoacyl-CoA. Very-long-chain acyl-CoA + Malonyl-CoA <=> Very-long-chain 3-oxoacyl-CoA + CO2 + CoA (R10825, EC 2.3.1.199). Catalysed by elongation of very long chain fatty acids protein 6: ELOVL6 (118083433); elongation of very long chain fatty acids protein 2: ELOVL2 (118090446); elongation of very long chain fatty acids protein 5: ELOVL5 (118082365); elongation of very long chain fatty acids protein 1: ELOVL1 (118088611); elongation of very long chain fatty acids protein 4: ELOVL4 (118082307); elongation of very long chain fatty acids protein 7: ELOVL7 (118077129).
Malonyl-CoA <=> Dodecanoyl-[acyl-carrier protein]. Malonyl-CoA + Acetyl-CoA <=> Dodecanoyl-[acyl-carrier protein] (R11671). Catalysed by [acyl-carrier-protein] S-malonyltransferase: MCAT.
4-Hydroxybenzoate + all-trans-Nonaprenyl diphosphate <=> 3-Nonaprenyl-4-hydroxybenzoate. all-trans-Nonaprenyl diphosphate + 4-Hydroxybenzoate <=> Diphosphate + 3-Nonaprenyl-4-hydroxybenzoate (R07273, EC 2.5.1.39). Catalysed by 4-hydroxybenzoate polyprenyltransferase: COQ2.
(9Z,12Z,15Z)-Octadecatrienoic acid <=> Stearidonic acid. (9Z,12Z,15Z)-Octadecatrienoic acid + Reduced acceptor + Oxygen <=> Stearidonic acid + Acceptor + 2 H2O (R07861, EC 1.14.19.-). Catalysed by acyl-CoA 6-desaturase (Delta-6 desaturase): 118089026.
L-Aspartate <=> Oxaloacetate. L-Aspartate + 2-Oxoglutarate <=> Oxaloacetate + L-Glutamate (R00355, EC 2.6.1.1). Catalysed by aspartate aminotransferase, cytoplasmic: GOT1, GOT1L1; aspartate aminotransferase, mitochondrial: GOT2.
Pyruvate <=> Phosphoenolpyruvate. ATP + Pyruvate <=> ADP + Phosphoenolpyruvate (R00200, EC 2.7.1.40). Catalysed by pyruvate kinase: PKM (118092565); pyruvate kinase isozymes R/L: PKLR (118075917).
